Achromobacter_insuavis_AXX-A_fna_assembly_RAST_fbamodel_SEED_model (opencobra/COBRA.papers): Butanoate metabolism
Organism: Achromobacter insuavis
3 reactions and 20 genes.
The model file names no subsystems; reactions are grouped by the subsystem or pathway that their identifiers have in BiGG, VMH, KEGG or MetaCyc, so a group may be only a fragment of its pathway.

reaction | equation | compartment | EC | gene rule | PMID
rxn00160_c0: Malate NAD plus oxidoreductase decarboxylating | NAD + D-Malate → NADH + CO2 + Pyruvate | cytosol_0 | 1.1.1.83 | (Achromobacter_insuavis_AXX-A.fna_assembly.RAST.CDS.493 or Achromobacter_insuavis_AXX-A.fna_assembly.RAST.CDS.3990) and (Achromobacter_insuavis_AXX-A.fna_assembly.RAST.CDS.3990 or Achromobacter_insuavis_AXX-A.fna_assembly.RAST.CDS.493) | -
rxn00871_c0: butanoyl CoA phosphate butanoyltransferase | Phosphate + Butyryl-CoA → CoA + Butanoylphosphate | cytosol_0 | 2.3.1.19 | Achromobacter_insuavis_AXX-A.fna_assembly.RAST.CDS.809 | -
rxn00988_c0: Acetoacetate:CoA ligase (AMP-forming) | ATP + CoA + Acetoacetate → PPi + AMP + H+ + Acetoacetyl-CoA | cytosol_0 | 6.2.1.16 | Achromobacter_insuavis_AXX-A.fna_assembly.RAST.CDS.1793 or Achromobacter_insuavis_AXX-A.fna_assembly.RAST.CDS.263 or Achromobacter_insuavis_AXX-A.fna_assembly.RAST.CDS.5903 or Achromobacter_insuavis_AXX-A.fna_assembly.RAST.CDS.678 or Achromobacter_insuavis_AXX-A.fna_assembly.RAST.CDS.2228 or Achromobacter_insuavis_AXX-A.fna_assembly.RAST.CDS.2996 or Achromobacter_insuavis_AXX-A.fna_assembly.RAST.CDS.5540 or Achromobacter_insuavis_AXX-A.fna_assembly.RAST.CDS.4359 or Achromobacter_insuavis_AXX-A.fna_assembly.RAST.CDS.1631 or Achromobacter_insuavis_AXX-A.fna_assembly.RAST.CDS.4344 or Achromobacter_insuavis_AXX-A.fna_assembly.RAST.CDS.116 or Achromobacter_insuavis_AXX-A.fna_assembly.RAST.CDS.3808 or Achromobacter_insuavis_AXX-A.fna_assembly.RAST.CDS.3152 or Achromobacter_insuavis_AXX-A.fna_assembly.RAST.CDS.526 or Achromobacter_insuavis_AXX-A.fna_assembly.RAST.CDS.15 or Achromobacter_insuavis_AXX-A.fna_assembly.RAST.CDS.3069 or Achromobacter_insuavis_AXX-A.fna_assembly.RAST.CDS.5237 | -

Genes: Achromobacter_insuavis_AXX-A.fna_assembly.RAST.CDS.493, Achromobacter_insuavis_AXX-A.fna_assembly.RAST.CDS.3990, Achromobacter_insuavis_AXX-A.fna_assembly.RAST.CDS.809, Achromobacter_insuavis_AXX-A.fna_assembly.RAST.CDS.1793, Achromobacter_insuavis_AXX-A.fna_assembly.RAST.CDS.263, Achromobacter_insuavis_AXX-A.fna_assembly.RAST.CDS.5903, Achromobacter_insuavis_AXX-A.fna_assembly.RAST.CDS.678, Achromobacter_insuavis_AXX-A.fna_assembly.RAST.CDS.2228, Achromobacter_insuavis_AXX-A.fna_assembly.RAST.CDS.2996, Achromobacter_insuavis_AXX-A.fna_assembly.RAST.CDS.5540, Achromobacter_insuavis_AXX-A.fna_assembly.RAST.CDS.4359, Achromobacter_insuavis_AXX-A.fna_assembly.RAST.CDS.1631, Achromobacter_insuavis_AXX-A.fna_assembly.RAST.CDS.4344, Achromobacter_insuavis_AXX-A.fna_assembly.RAST.CDS.116, Achromobacter_insuavis_AXX-A.fna_assembly.RAST.CDS.3808, Achromobacter_insuavis_AXX-A.fna_assembly.RAST.CDS.3152, Achromobacter_insuavis_AXX-A.fna_assembly.RAST.CDS.526, Achromobacter_insuavis_AXX-A.fna_assembly.RAST.CDS.15, Achromobacter_insuavis_AXX-A.fna_assembly.RAST.CDS.3069, Achromobacter_insuavis_AXX-A.fna_assembly.RAST.CDS.5237